Cardiolipin Biosynthesis CL(22:5(4Z,7Z,10Z,13Z,16Z)/16:0/22:5(4Z,7Z,10Z,13Z,16Z)/22:5(7Z,10Z,13Z,16Z,19Z)) (SMP0095300, PW096321)

Organism: Rattus norvegicus
Category: Metabolic

Description
Cardiolipin (CL) is an important component of the inner mitochondrial membrane where it constitutes about 20% of the total lipid composition. It is essential for the optimal function of numerous enzymes that are involved in mitochondrial energy metabolism (Wikipedia). Cardiolipin biosynthesis occurs mainly in the mitochondria, but there also exists an alternative synthesis route for CDP-diacylglycerol that takes place in the endoplasmic reticulum. This second route may supplement this pathway. All membrane-localized enzymes are coloured dark green in the image. First, dihydroxyacetone phosphate (or glycerone phosphate) from glycolysis is used by the cytosolic enzyme glycerol-3-phosphate dehydrogenase [NAD(+)] to synthesize sn-glycerol 3-phosphate. Second, the mitochondrial outer membrane enzyme glycerol-3-phosphate acyltransferase esterifies an acyl-group to the sn-1 position of sn-glycerol 3-phosphate to form 1-acyl-sn-glycerol 3-phosphate (lysophosphatidic acid or LPA). Third, the enzyme 1-acyl-sn-glycerol-3-phosphate acyltransferase converts LPA into phosphatidic acid (PA or 1,2-diacyl-sn-glycerol 3-phosphate) by esterifying an acyl-group to the sn-2 position of the glycerol backbone. PA is then transferred to the inner mitochondrial membrane to continue cardiolipin synthesis. Fourth, magnesium-dependent phosphatidate cytidylyltransferase catalyzes the conversion of PA into CDP-diacylglycerol. Fifth, CDP-diacylglycerol--glycerol-3-phosphate 3-phosphatidyltransferase synthesizes phosphatidylglycerophosphate (PGP). Sixth, phosphatidylglycerophosphatase and protein-tyrosine phosphatase dephosphorylates PGP to form phosphatidylglycerol (PG). Last, cardiolipin synthase catalyzes the synthesis of cardiolipin by transferring a phosphatidyl group from a second CDP-diacylglycerol to PG. It requires a divalent metal cation cofactor.

Reactions and transport
1. NADH + Dihydroxyacetone phosphate + Hydrogen Ion => NAD + Glycerol 3-phosphate; catalysed by Glycerol-3-phosphate dehydrogenase [NAD(+)], cytoplasmic (Gpd1l)
2. Osbondoyl-CoA + Glycerol 3-phosphate => Coenzyme A + LPA(22:5(4Z,7Z,10Z,13Z,16Z)/0:0); catalysed by Glycerol-3-phosphate acyltransferase 2, mitochondrial (Gpat2)
3. Palmityl-CoA + LPA(22:5(4Z,7Z,10Z,13Z,16Z)/0:0) => Coenzyme A + PA(22:5(4Z,7Z,10Z,13Z,16Z)/16:0); catalysed by 1-acylglycerol-3-phosphate O-acyltransferase 1
4. Transport: PA(22:5(4Z,7Z,10Z,13Z,16Z)/16:0) [Mitochondrial Outer Membrane] => PA(22:5(4Z,7Z,10Z,13Z,16Z)/16:0) [Mitochondrial Inner Membrane]
5. Cytidine triphosphate + PA(22:5(4Z,7Z,10Z,13Z,16Z)/16:0) => Pyrophosphate + CDP-DG(22:5(4Z,7Z,10Z,13Z,16Z)/16:0); catalysed by Phosphatidate cytidylyltransferase (Cds2); EC 2.7.7.41
6. Glycerol 3-phosphate + CDP-DG(22:5(4Z,7Z,10Z,13Z,16Z)/16:0) => Cytidine monophosphate + PGP(22:5(4Z,7Z,10Z,13Z,16Z)/16:0); catalysed by CDP-diacylglycerol--glycerol-3-phosphate 3-phosphatidyltransferase (Pgs1); EC 2.7.8.5
7. Water + PGP(22:5(4Z,7Z,10Z,13Z,16Z)/16:0) => PG(22:5(4Z,7Z,10Z,13Z,16Z)/16:0) + Phosphate; catalysed by Phosphatidylglycerophosphatase and protein-tyrosine phosphatase 1 (Ptpmt1)
8. PG(22:5(4Z,7Z,10Z,13Z,16Z)/16:0) + CDP-DG(22:5(4Z,7Z,10Z,13Z,16Z)/22:5(7Z,10Z,13Z,16Z,19Z)) => Cytidine monophosphate + CL(22:5(4Z,7Z,10Z,13Z,16Z)/16:0/22:5(4Z,7Z,10Z,13Z,16Z)/22:5(7Z,10Z,13Z,16Z,19Z)); catalysed by Cardiolipin synthase (CMP-forming) (Crls1)

Linked pathways
Glycolysis via Dihydroxyacetone phosphate

Proteins
Phosphatidate cytidylyltransferase (Cds2, G3V8W2); Phosphatidylglycerophosphatase and protein-tyrosine phosphatase 1 (Ptpmt1, G3V7B6); CDP-diacylglycerol--glycerol-3-phosphate 3-phosphatidyltransferase (Pgs1, D4A5W8); Cardiolipin synthase (CMP-forming) (Crls1, Q5U2V5); Glycerol-3-phosphate dehydrogenase [NAD(+)] (Gpd1l, D3ZAP9); Glycerol-3-phosphate acyltransferase 2, mitochondrial (Gpat2, D3ZI76); 1-acylglycerol-3-phosphate O-acyltransferase 1

Metabolites
CDP-DG(22:5(4Z,7Z,10Z,13Z,16Z)/16:0); CDP-DG(22:5(4Z,7Z,10Z,13Z,16Z)/22:5(7Z,10Z,13Z,16Z,19Z)); CL(22:5(4Z,7Z,10Z,13Z,16Z)/16:0/22:5(4Z,7Z,10Z,13Z,16Z)/22:5(7Z,10Z,13Z,16Z,19Z)); Coenzyme A; Cytidine monophosphate; Cytidine triphosphate; Dihydroxyacetone phosphate; Glycerol 3-phosphate; Hydrogen Ion; LPA(22:5(4Z,7Z,10Z,13Z,16Z)/0:0); NAD; NADH; Osbondoyl-CoA; PA(22:5(4Z,7Z,10Z,13Z,16Z)/16:0); PG(22:5(4Z,7Z,10Z,13Z,16Z)/16:0); PGP(22:5(4Z,7Z,10Z,13Z,16Z)/16:0); Palmityl-CoA; Phosphate; Pyrophosphate; Water